AGORA2 Escherichia coli DEC10A: Biotin metabolism
Organism: Escherichia coli DEC10A
19 reactions and 12 genes.

- L-alanine + H+ + Pimeloyl-CoA <-> 8-Amino-7-oxononanoate + CO2 + CoA in the cytosol. 8-amino-7-oxononanoate synthase (EC 2.3.1.47), no gene assigned.
- 8-Amino-7-oxononanoate + S-Adenosyl-L-methionine <-> S-Adenosyl-4-methylthio-2-oxobutanoate + 7,8-Diaminononanoate in the cytosol. adenosylmethionine-8-amino-7-oxononanoate transaminase (EC 2.6.1.62), encoded by 868180.3.991.peg.
- ATP + CO2 + 7,8-Diaminononanoate -> ADP + Dethiobiotin + 3 H+ + phosphate in the cytosol. dethiobiotin synthase (EC 6.3.3.3), encoded by 868180.3.2217.peg or 868180.3.995.peg.
- S-Adenosyl-L-methionine + Dethiobiotin + Sulfur -> Biotin + 5-Deoxyadenosine + H+ + L-methionine in the cytosol. Biotin synthase (EC 2.8.1.6), encoded by 868180.3.992.peg.
- Biotin amide + H2O <-> Biotin + Ammonium in the cytosol. Biotin-amide amidohydrolase, encoded by WP_001298964.1 or BD17_RS25355.
- d-biotin d-sulfoxide + H+ + NADH -> Biotin + H2O + NAD+ in the cytosol. Biotin sulfoxide reductase (EC 1.-.-.-), encoded by BD17_RS25230.
- d-biotin d-sulfoxide + H+ + NADPH -> Biotin + H2O + NADP+ in the cytosol. Biotin sulfoxide reductase (EC 1.-.-.-), encoded by BD17_RS25230.
- Holocarboxylase (biotin covalent bound to Lys residue of apoC) + ATP + Bicarbonate -> ADP + Carboxybiotin-carboxyl-carrier protein + H+ + phosphate in the cytosol. biotin-carboxyl-carrier-protein:carbon-dioxide ligase (ADP-forming), encoded by (BD17_RS21085 and BD17_RS27890 and BD17_RS21080 and unknown gene) or WP_000815553.1.
- Biocytin + H2O -> Biotin + L-lysine in the cytosol. Biotinidase (Biotin) (EC 3.5.1.12), encoded by BD17_RS25355 or WP_001298964.1.
- S-Adenosyl-L-methionine + Malonyl-CoA -> S-Adenosyl-L-homocysteine + Malonyl-CoA methyl ester in the cytosol. Malonyl-CoA methyltransferase BioC (EC 2.1.1.197), no gene assigned.
- H+ + Malonyl-[acyl-carrier protein] + Malonyl-CoA methyl ester -> 3-ketoglutaryl-ACP methyl ester + CO2 + CoA in the cytosol. Malonyl-CoA condensation catalyzed by FabH, no gene assigned.
- 3-ketoglutaryl-ACP methyl ester + H+ + NADPH -> 3-hydroxyglutaryl-ACP methyl ester + NADP+ in the cytosol. 3-ketoacyl-ACP-reductase (FabG), no gene assigned.
- 3-hydroxyglutaryl-ACP methyl ester -> Enoylglutaryl-ACP methyl ester + H2O in the cytosol. 3-hydroxyacyl-ACP-dehydratase (FabZ), no gene assigned.
- Enoylglutaryl-ACP methyl ester + H+ + NADPH -> Glutaryl-ACP methyl ester + NADP+ in the cytosol. Enoyl-ACP-reductase (FabI), no gene assigned.
- Glutaryl-ACP methyl ester + H+ + Malonyl-[acyl-carrier protein] -> 3-ketopimeloyl-ACP methyl ester + acyl carrier protein + CO2 in the cytosol. Glutaryl-ACP condensation catalyzed by FabB or FabF, no gene assigned.
- 3-ketopimeloyl-ACP methyl ester + H+ + NADPH -> 3-hydroxypimeloyl-ACP methyl ester + NADP+ in the cytosol. 3-ketoacyl-ACP-reductase (FabG), no gene assigned.
- 3-hydroxypimeloyl-ACP methyl ester -> Enoylpimeloyl-ACP methyl ester + H2O in the cytosol. 3-hydroxyacyl-ACP-dehydratase (FabZ), no gene assigned.
- Enoylpimeloyl-ACP methyl ester + H+ + NADPH -> NADP+ + Pimeloyl-ACP methyl ester in the cytosol. Enoyl-ACP-reductase (FabI), no gene assigned.
- H2O + Pimeloyl-ACP methyl ester -> H+ + methanol + Pimeloyl-ACP in the cytosol. Cleavage of ester from pimeloyl-ACP methyl ester (BioH) (EC 3.1.1.85), encoded by 868180.3.4420_4.peg.